Fatty acid metabolism - Paraburkholderia sabiae
KEGG pathway psaa01212
Organism: Paraburkholderia sabiae (Prokaryotes > Bacteria > Betaproteobacteria > Paraburkholderia)
Projected from a reference pathway through KEGG orthologs, so not all of it need apply to this organism.
Class: Pathway map

Fatty acid biosynthesis, elongation (module M00083, complete in this genome):
1) Acetyl-[acyl-carrier protein] + Malonyl-[acyl-carrier protein] => Acetoacetyl-[acp]. Acetyl-[acyl-carrier protein] + Malonyl-[acyl-carrier protein] <=> Acetoacetyl-[acp] + CO2 + Acyl-carrier protein (R04355, EC 2.3.1.179, 2.3.1.41). Catalysed by 3-oxoacyl-[acyl-carrier-protein] synthase I: QEN71_03855, QEN71_03875; 3-oxoacyl-[acyl-carrier-protein] synthase II: QEN71_03870, fabF (QEN71_04565).
2) Acetoacetyl-[acp] => (3R)-3-Hydroxybutanoyl-[acyl-carrier protein]. (3R)-3-Hydroxybutanoyl-[acyl-carrier protein] + NADP+ <=> Acetoacetyl-[acp] + NADPH + H+ (R04533, EC 1.1.1.100). Catalysed by 3-oxoacyl-[acyl-carrier protein] reductase: QEN71_01840, QEN71_03865, fabG (QEN71_04555), QEN71_07495, QEN71_10120, QEN71_19315, QEN71_22955, QEN71_24380, QEN71_24925, QEN71_33385, QEN71_34440, QEN71_36900, QEN71_38550.
3) (3R)-3-Hydroxybutanoyl-[acyl-carrier protein] => But-2-enoyl-[acyl-carrier protein]. (3R)-3-Hydroxybutanoyl-[acyl-carrier protein] <=> But-2-enoyl-[acyl-carrier protein] + H2O (R04428, EC 4.2.1.59). Catalysed by 3-hydroxyacyl-[acyl-carrier-protein] dehydratase: fabZ (QEN71_06475).
4) But-2-enoyl-[acyl-carrier protein] => Butyryl-[acp]. Butyryl-[acp] + NAD+ <=> But-2-enoyl-[acyl-carrier protein] + NADH + H+ (R04429, EC 1.3.1.9). Catalysed by enoyl-[acyl-carrier protein] reductase I: fabI (QEN71_06165), fabI (QEN71_13540); enoyl-[acyl-carrier protein] reductase II: QEN71_30520. Alternatively: Butyryl-[acp] + NADP+ <=> But-2-enoyl-[acyl-carrier protein] + NADPH + H+ (R04430, EC 1.3.1.10). Catalysed by enoyl-[acyl-carrier protein] reductase I: fabI.
5) Butyryl-[acp] + Malonyl-[acyl-carrier protein] => 3-Oxohexanoyl-[acp]. Butyryl-[acp] + Malonyl-[acyl-carrier protein] <=> 3-Oxohexanoyl-[acp] + CO2 + Acyl-carrier protein (R04952, EC 2.3.1.179, 2.3.1.41). Catalysed by 3-oxoacyl-[acyl-carrier-protein] synthase I: QEN71_03855, QEN71_03875; 3-oxoacyl-[acyl-carrier-protein] synthase II: QEN71_03870, fabF.
6) 3-Oxohexanoyl-[acp] => (3R)-3-Hydroxyhexanoyl-[acyl-carrier protein]. (3R)-3-Hydroxyhexanoyl-[acyl-carrier protein] + NADP+ <=> 3-Oxohexanoyl-[acp] + NADPH + H+ (R04953, EC 1.1.1.100). Catalysed by 3-oxoacyl-[acyl-carrier protein] reductase: QEN71_01840, QEN71_03865, fabG, QEN71_07495, QEN71_10120, QEN71_19315, QEN71_22955, QEN71_24380, QEN71_24925, QEN71_33385, QEN71_34440, QEN71_36900, QEN71_38550.
7) (3R)-3-Hydroxyhexanoyl-[acyl-carrier protein] => trans-Hex-2-enoyl-[acp]. (3R)-3-Hydroxyhexanoyl-[acyl-carrier protein] <=> trans-Hex-2-enoyl-[acp] + H2O (R04954, EC 4.2.1.59). Catalysed by 3-hydroxyacyl-[acyl-carrier-protein] dehydratase: fabZ.
8) trans-Hex-2-enoyl-[acp] => Hexanoyl-[acp]. Hexanoyl-[acp] + NAD+ <=> trans-Hex-2-enoyl-[acp] + NADH + H+ (R04955, EC 1.3.1.9). Catalysed by enoyl-[acyl-carrier protein] reductase I: fabI; enoyl-[acyl-carrier protein] reductase II: QEN71_30520. Alternatively: Hexanoyl-[acp] + NADP+ <=> trans-Hex-2-enoyl-[acp] + NADPH + H+ (R04956, EC 1.3.1.10). Catalysed by enoyl-[acyl-carrier protein] reductase I: fabI.
9) Hexanoyl-[acp] + Malonyl-[acyl-carrier protein] => 3-Oxooctanoyl-[acp]. Hexanoyl-[acp] + Malonyl-[acyl-carrier protein] <=> 3-Oxooctanoyl-[acp] + CO2 + Acyl-carrier protein (R04957, EC 2.3.1.179, 2.3.1.41). Catalysed by 3-oxoacyl-[acyl-carrier-protein] synthase I: QEN71_03855, QEN71_03875; 3-oxoacyl-[acyl-carrier-protein] synthase II: QEN71_03870, fabF.
10) 3-Oxooctanoyl-[acp] => (3R)-3-Hydroxyoctanoyl-[acyl-carrier protein]. (3R)-3-Hydroxyoctanoyl-[acyl-carrier protein] + NADP+ <=> 3-Oxooctanoyl-[acp] + NADPH + H+ (R04536, EC 1.1.1.100). Catalysed by 3-oxoacyl-[acyl-carrier protein] reductase: QEN71_01840, QEN71_03865, fabG, QEN71_07495, QEN71_10120, QEN71_19315, QEN71_22955, QEN71_24380, QEN71_24925, QEN71_33385, QEN71_34440, QEN71_36900, QEN71_38550.
11) (3R)-3-Hydroxyoctanoyl-[acyl-carrier protein] => trans-Oct-2-enoyl-[acp]. (3R)-3-Hydroxyoctanoyl-[acyl-carrier protein] <=> trans-Oct-2-enoyl-[acp] + H2O (R04537, EC 4.2.1.59). Catalysed by 3-hydroxyacyl-[acyl-carrier-protein] dehydratase: fabZ.
12) trans-Oct-2-enoyl-[acp] => Octanoyl-[acp]. Octanoyl-[acp] + NAD+ <=> trans-Oct-2-enoyl-[acp] + NADH + H+ (R04958, EC 1.3.1.9). Catalysed by enoyl-[acyl-carrier protein] reductase I: fabI; enoyl-[acyl-carrier protein] reductase II: QEN71_30520. Alternatively: Octanoyl-[acp] + NADP+ <=> trans-Oct-2-enoyl-[acp] + NADPH + H+ (R04959, EC 1.3.1.10). Catalysed by enoyl-[acyl-carrier protein] reductase I: fabI.
13) Octanoyl-[acp] + Malonyl-[acyl-carrier protein] => 3-Oxodecanoyl-[acp]. Octanoyl-[acp] + Malonyl-[acyl-carrier protein] <=> 3-Oxodecanoyl-[acp] + CO2 + Acyl-carrier protein (R04960, EC 2.3.1.179, 2.3.1.41). Catalysed by 3-oxoacyl-[acyl-carrier-protein] synthase I: QEN71_03855, QEN71_03875; 3-oxoacyl-[acyl-carrier-protein] synthase II: QEN71_03870, fabF.
14) 3-Oxodecanoyl-[acp] => (3R)-3-Hydroxydecanoyl-[acyl-carrier protein]. (3R)-3-Hydroxydecanoyl-[acyl-carrier protein] + NADP+ <=> 3-Oxodecanoyl-[acp] + NADPH (R04534, EC 1.1.1.100). Catalysed by 3-oxoacyl-[acyl-carrier protein] reductase: QEN71_01840, QEN71_03865, fabG, QEN71_07495, QEN71_10120, QEN71_19315, QEN71_22955, QEN71_24380, QEN71_24925, QEN71_33385, QEN71_34440, QEN71_36900, QEN71_38550.
15) (3R)-3-Hydroxydecanoyl-[acyl-carrier protein] => trans-Dec-2-enoyl-[acp]. (3R)-3-Hydroxydecanoyl-[acyl-carrier protein] <=> trans-Dec-2-enoyl-[acp] + H2O (R04535, EC 4.2.1.59). Catalysed by 3-hydroxyacyl-[acyl-carrier-protein] dehydratase: fabZ.
16) trans-Dec-2-enoyl-[acp] => Decanoyl-[acp]. Decanoyl-[acp] + NAD+ <=> trans-Dec-2-enoyl-[acp] + NADH + H+ (R04961, EC 1.3.1.9). Catalysed by enoyl-[acyl-carrier protein] reductase I: fabI; enoyl-[acyl-carrier protein] reductase II: QEN71_30520. Alternatively: Decanoyl-[acp] + NADP+ <=> trans-Dec-2-enoyl-[acp] + NADPH + H+ (R04962, EC 1.3.1.10). Catalysed by enoyl-[acyl-carrier protein] reductase I: fabI.
17) Decanoyl-[acp] + Malonyl-[acyl-carrier protein] => 3-Oxododecanoyl-[acp]. Decanoyl-[acp] + Malonyl-[acyl-carrier protein] <=> 3-Oxododecanoyl-[acp] + CO2 + Acyl-carrier protein (R04963, EC 2.3.1.179, 2.3.1.41). Catalysed by 3-oxoacyl-[acyl-carrier-protein] synthase I: QEN71_03855, QEN71_03875; 3-oxoacyl-[acyl-carrier-protein] synthase II: QEN71_03870, fabF.
18) 3-Oxododecanoyl-[acp] => (3R)-3-Hydroxydodecanoyl-[acyl-carrier protein]. (3R)-3-Hydroxydodecanoyl-[acyl-carrier protein] + NADP+ <=> 3-Oxododecanoyl-[acp] + NADPH + H+ (R04964, EC 1.1.1.100). Catalysed by 3-oxoacyl-[acyl-carrier protein] reductase: QEN71_01840, QEN71_03865, fabG, QEN71_07495, QEN71_10120, QEN71_19315, QEN71_22955, QEN71_24380, QEN71_24925, QEN71_33385, QEN71_34440, QEN71_36900, QEN71_38550.
19) (3R)-3-Hydroxydodecanoyl-[acyl-carrier protein] => trans-Dodec-2-enoyl-[acp]. (3R)-3-Hydroxydodecanoyl-[acyl-carrier protein] <=> trans-Dodec-2-enoyl-[acp] + H2O (R04965, EC 4.2.1.59). Catalysed by 3-hydroxyacyl-[acyl-carrier-protein] dehydratase: fabZ.
20) trans-Dodec-2-enoyl-[acp] => Dodecanoyl-[acyl-carrier protein]. Dodecanoyl-[acyl-carrier protein] + NAD+ <=> trans-Dodec-2-enoyl-[acp] + NADH + H+ (R04724, EC 1.3.1.9). Catalysed by enoyl-[acyl-carrier protein] reductase I: fabI; enoyl-[acyl-carrier protein] reductase II: QEN71_30520. Alternatively: Dodecanoyl-[acyl-carrier protein] + NADP+ <=> trans-Dodec-2-enoyl-[acp] + NADPH + H+ (R04725, EC 1.3.1.10). Catalysed by enoyl-[acyl-carrier protein] reductase I: fabI.
21) Dodecanoyl-[acyl-carrier protein] + Malonyl-[acyl-carrier protein] => 3-Oxotetradecanoyl-[acp]. Dodecanoyl-[acyl-carrier protein] + Malonyl-[acyl-carrier protein] <=> 3-Oxotetradecanoyl-[acp] + CO2 + Acyl-carrier protein (R04726, EC 2.3.1.179, 2.3.1.41). Catalysed by 3-oxoacyl-[acyl-carrier-protein] synthase I: QEN71_03855, QEN71_03875; 3-oxoacyl-[acyl-carrier-protein] synthase II: QEN71_03870, fabF.
22) 3-Oxotetradecanoyl-[acp] => (3R)-3-Hydroxytetradecanoyl-[acyl-carrier protein]. (3R)-3-Hydroxytetradecanoyl-[acyl-carrier protein] + NADP+ <=> 3-Oxotetradecanoyl-[acp] + NADPH + H+ (R04566, EC 1.1.1.100). Catalysed by 3-oxoacyl-[acyl-carrier protein] reductase: QEN71_01840, QEN71_03865, fabG, QEN71_07495, QEN71_10120, QEN71_19315, QEN71_22955, QEN71_24380, QEN71_24925, QEN71_33385, QEN71_34440, QEN71_36900, QEN71_38550.
23) (3R)-3-Hydroxytetradecanoyl-[acyl-carrier protein] => trans-Tetradec-2-enoyl-[acp]. (3R)-3-Hydroxytetradecanoyl-[acyl-carrier protein] <=> trans-Tetradec-2-enoyl-[acp] + H2O (R04568, EC 4.2.1.59). Catalysed by 3-hydroxyacyl-[acyl-carrier-protein] dehydratase: fabZ.
24) trans-Tetradec-2-enoyl-[acp] => Tetradecanoyl-[acp]. Tetradecanoyl-[acp] + NAD+ <=> trans-Tetradec-2-enoyl-[acp] + NADH + H+ (R04966, EC 1.3.1.9). Catalysed by enoyl-[acyl-carrier protein] reductase I: fabI; enoyl-[acyl-carrier protein] reductase II: QEN71_30520. Alternatively: Tetradecanoyl-[acp] + NADP+ <=> trans-Tetradec-2-enoyl-[acp] + NADPH + H+ (R04967, EC 1.3.1.10). Catalysed by enoyl-[acyl-carrier protein] reductase I: fabI.
25) Tetradecanoyl-[acp] + Malonyl-[acyl-carrier protein] => 3-Oxohexadecanoyl-[acp]. Tetradecanoyl-[acp] + Malonyl-[acyl-carrier protein] <=> 3-Oxohexadecanoyl-[acp] + CO2 + Acyl-carrier protein (R04968, EC 2.3.1.179, 2.3.1.41). Catalysed by 3-oxoacyl-[acyl-carrier-protein] synthase I: QEN71_03855, QEN71_03875; 3-oxoacyl-[acyl-carrier-protein] synthase II: QEN71_03870, fabF.
26) 3-Oxohexadecanoyl-[acp] => (3R)-3-Hydroxypalmitoyl-[acyl-carrier protein]. (3R)-3-Hydroxypalmitoyl-[acyl-carrier protein] + NADP+ <=> 3-Oxohexadecanoyl-[acp] + NADPH + H+ (R04543, EC 1.1.1.100). Catalysed by 3-oxoacyl-[acyl-carrier protein] reductase: QEN71_01840, QEN71_03865, fabG, QEN71_07495, QEN71_10120, QEN71_19315, QEN71_22955, QEN71_24380, QEN71_24925, QEN71_33385, QEN71_34440, QEN71_36900, QEN71_38550.
27) (3R)-3-Hydroxypalmitoyl-[acyl-carrier protein] => trans-Hexadec-2-enoyl-[acp]. (3R)-3-Hydroxypalmitoyl-[acyl-carrier protein] <=> trans-Hexadec-2-enoyl-[acp] + H2O (R04544, EC 4.2.1.59). Catalysed by 3-hydroxyacyl-[acyl-carrier-protein] dehydratase: fabZ.
28) trans-Hexadec-2-enoyl-[acp] => Hexadecanoyl-[acp]. Hexadecanoyl-[acp] + NAD+ <=> trans-Hexadec-2-enoyl-[acp] + NADH + H+ (R04969, EC 1.3.1.9). Catalysed by enoyl-[acyl-carrier protein] reductase I: fabI; enoyl-[acyl-carrier protein] reductase II: QEN71_30520. Alternatively: Hexadecanoyl-[acp] + NADP+ <=> trans-Hexadec-2-enoyl-[acp] + NADPH + H+ (R04970, EC 1.3.1.10). Catalysed by enoyl-[acyl-carrier protein] reductase I: fabI.

beta-Oxidation (module M00087, complete in this genome):
1) Palmitoyl-CoA => trans-Hexadec-2-enoyl-CoA. Palmitoyl-CoA + FAD <=> trans-Hexadec-2-enoyl-CoA + FADH2 (R01279, EC 1.3.8.7, 1.3.99.-). Catalysed by acyl-CoA dehydrogenase: QEN71_16065, QEN71_21150, QEN71_24035, QEN71_38525, QEN71_39305; acyl-CoA dehydrogenase: QEN71_22950.
2) trans-Hexadec-2-enoyl-CoA <=> (S)-3-Hydroxyhexadecanoyl-CoA. (S)-3-Hydroxyhexadecanoyl-CoA <=> trans-Hexadec-2-enoyl-CoA + H2O (R04738, EC 4.2.1.17). Catalysed by enoyl-CoA hydratase: QEN71_27490.
3) (S)-3-Hydroxyhexadecanoyl-CoA <=> 3-Oxopalmitoyl-CoA. (S)-3-Hydroxyhexadecanoyl-CoA + NAD+ <=> 3-Oxopalmitoyl-CoA + NADH + H+ (R04737, EC 1.1.1.35). Catalysed by 3-hydroxyacyl-CoA dehydrogenase: QEN71_02065, QEN71_21885, QEN71_29940.
4) 3-Oxopalmitoyl-CoA <=> Tetradecanoyl-CoA + Acetyl-CoA. Tetradecanoyl-CoA + Acetyl-CoA <=> CoA + 3-Oxopalmitoyl-CoA (R03991, EC 2.3.1.16). Catalysed by acetyl-CoA acyltransferase: QEN71_21875, QEN71_02070.
5) Tetradecanoyl-CoA => trans-Tetradec-2-enoyl-CoA. Tetradecanoyl-CoA + FAD <=> trans-Tetradec-2-enoyl-CoA + FADH2 (R03990, EC 1.3.8.7, 1.3.99.-). Catalysed by acyl-CoA dehydrogenase: QEN71_16065, QEN71_21150, QEN71_24035, QEN71_38525, QEN71_39305; acyl-CoA dehydrogenase: QEN71_22950.
6) trans-Tetradec-2-enoyl-CoA <=> (S)-3-Hydroxytetradecanoyl-CoA. (S)-3-Hydroxytetradecanoyl-CoA <=> trans-Tetradec-2-enoyl-CoA + H2O (R04740, EC 4.2.1.17). Catalysed by enoyl-CoA hydratase: QEN71_27490.
7) (S)-3-Hydroxytetradecanoyl-CoA <=> 3-Oxotetradecanoyl-CoA. (S)-3-Hydroxytetradecanoyl-CoA + NAD+ <=> 3-Oxotetradecanoyl-CoA + NADH (R04739, EC 1.1.1.35). Catalysed by 3-hydroxyacyl-CoA dehydrogenase: QEN71_02065, QEN71_21885, QEN71_29940.
8) 3-Oxotetradecanoyl-CoA <=> Lauroyl-CoA + Acetyl-CoA. Lauroyl-CoA + Acetyl-CoA <=> CoA + 3-Oxotetradecanoyl-CoA (R03858, EC 2.3.1.16). Catalysed by acetyl-CoA acyltransferase: QEN71_21875, QEN71_02070.
9) Lauroyl-CoA => 2-trans-Dodecenoyl-CoA. Lauroyl-CoA + FAD <=> 2-trans-Dodecenoyl-CoA + FADH2 (R03857, EC 1.3.8.7, 1.3.99.-). Catalysed by acyl-CoA dehydrogenase: QEN71_16065, QEN71_21150, QEN71_24035, QEN71_38525, QEN71_39305; acyl-CoA dehydrogenase: QEN71_22950.
10) 2-trans-Dodecenoyl-CoA <=> (S)-3-Hydroxydodecanoyl-CoA. (S)-3-Hydroxydodecanoyl-CoA <=> 2-trans-Dodecenoyl-CoA + H2O (R04170, EC 4.2.1.17). Catalysed by enoyl-CoA hydratase: QEN71_27490.
11) (S)-3-Hydroxydodecanoyl-CoA <=> 3-Oxododecanoyl-CoA. (S)-3-Hydroxydodecanoyl-CoA + NAD+ <=> 3-Oxododecanoyl-CoA + NADH + H+ (R04741, EC 1.1.1.35). Catalysed by 3-hydroxyacyl-CoA dehydrogenase: QEN71_02065, QEN71_21885, QEN71_29940.
12) 3-Oxododecanoyl-CoA <=> Decanoyl-CoA + Acetyl-CoA. Decanoyl-CoA + Acetyl-CoA <=> CoA + 3-Oxododecanoyl-CoA (R04742, EC 2.3.1.16). Catalysed by acetyl-CoA acyltransferase: QEN71_21875, QEN71_02070.
13) Decanoyl-CoA => trans-Dec-2-enoyl-CoA. Decanoyl-CoA + FAD <=> trans-Dec-2-enoyl-CoA + FADH2 (R04754, EC 1.3.8.7, 1.3.99.-). Catalysed by acyl-CoA dehydrogenase: QEN71_16065, QEN71_21150, QEN71_24035, QEN71_38525, QEN71_39305; acyl-CoA dehydrogenase: QEN71_22950.
14) trans-Dec-2-enoyl-CoA <=> (S)-Hydroxydecanoyl-CoA. (S)-Hydroxydecanoyl-CoA <=> trans-Dec-2-enoyl-CoA + H2O (R04744, EC 4.2.1.17). Catalysed by enoyl-CoA hydratase: QEN71_27490.
15) (S)-Hydroxydecanoyl-CoA <=> 3-Oxodecanoyl-CoA. (S)-Hydroxydecanoyl-CoA + NAD+ <=> 3-Oxodecanoyl-CoA + NADH + H+ (R04743, EC 1.1.1.35). Catalysed by 3-hydroxyacyl-CoA dehydrogenase: QEN71_02065, QEN71_21885, QEN71_29940.
16) 3-Oxodecanoyl-CoA <=> Octanoyl-CoA + Acetyl-CoA. Octanoyl-CoA + Acetyl-CoA <=> CoA + 3-Oxodecanoyl-CoA (R03778, EC 2.3.1.16). Catalysed by acetyl-CoA acyltransferase: QEN71_21875, QEN71_02070.
17) Octanoyl-CoA => trans-Oct-2-enoyl-CoA. Octanoyl-CoA + FAD <=> trans-Oct-2-enoyl-CoA + FADH2 (R03777, EC 1.3.8.7, 1.3.99.-). Catalysed by acyl-CoA dehydrogenase: QEN71_16065, QEN71_21150, QEN71_24035, QEN71_38525, QEN71_39305; acyl-CoA dehydrogenase: QEN71_22950.
18) trans-Oct-2-enoyl-CoA <=> (S)-3-Hydroxyoctanoyl-CoA. (S)-3-Hydroxyoctanoyl-CoA <=> trans-Oct-2-enoyl-CoA + H2O (R04746, EC 4.2.1.17). Catalysed by enoyl-CoA hydratase: QEN71_27490.
19) (S)-3-Hydroxyoctanoyl-CoA <=> 3-Oxooctanoyl-CoA. (S)-3-Hydroxyoctanoyl-CoA + NAD+ <=> 3-Oxooctanoyl-CoA + NADH + H+ (R04745, EC 1.1.1.35). Catalysed by 3-hydroxyacyl-CoA dehydrogenase: QEN71_02065, QEN71_21885, QEN71_29940.
20) 3-Oxooctanoyl-CoA <=> Hexanoyl-CoA + Acetyl-CoA. Hexanoyl-CoA + Acetyl-CoA <=> CoA + 3-Oxooctanoyl-CoA (R04747, EC 2.3.1.16). Catalysed by acetyl-CoA acyltransferase: QEN71_21875, QEN71_02070.
21) Hexanoyl-CoA => trans-Hex-2-enoyl-CoA. Hexanoyl-CoA + FAD <=> trans-Hex-2-enoyl-CoA + FADH2 (R04751, EC 1.3.8.1, 1.3.8.7, 1.3.99.-). Catalysed by butyryl-CoA dehydrogenase: QEN71_01115, QEN71_06635; acyl-CoA dehydrogenase: QEN71_16065, QEN71_21150, QEN71_24035, QEN71_38525, QEN71_39305; acyl-CoA dehydrogenase: QEN71_22950.
22) trans-Hex-2-enoyl-CoA <=> (S)-Hydroxyhexanoyl-CoA. (S)-Hydroxyhexanoyl-CoA <=> trans-Hex-2-enoyl-CoA + H2O (R04749, EC 4.2.1.17). Catalysed by enoyl-CoA hydratase: QEN71_27490.
23) (S)-Hydroxyhexanoyl-CoA <=> 3-Oxohexanoyl-CoA. (S)-Hydroxyhexanoyl-CoA + NAD+ <=> 3-Oxohexanoyl-CoA + NADH + H+ (R04748, EC 1.1.1.35). Catalysed by 3-hydroxyacyl-CoA dehydrogenase: QEN71_02065, QEN71_21885, QEN71_29940.
24) 3-Oxohexanoyl-CoA <=> Butanoyl-CoA + Acetyl-CoA. Acetyl-CoA + Butanoyl-CoA <=> CoA + 3-Oxohexanoyl-CoA (R01177, EC 2.3.1.16, 2.3.1.9). Catalysed by acetyl-CoA C-acetyltransferase: QEN71_01125, QEN71_18320, QEN71_18725, QEN71_21875, QEN71_22170, QEN71_22195, QEN71_22965; acetyl-CoA acyltransferase: QEN71_21875, QEN71_02070.
25) Butanoyl-CoA <=> Crotonoyl-CoA. Butanoyl-CoA + FAD <=> FADH2 + Crotonoyl-CoA (R01175, EC 1.3.8.1, 1.3.8.7, 1.3.99.-). Catalysed by butyryl-CoA dehydrogenase: QEN71_01115, QEN71_06635; acyl-CoA dehydrogenase: QEN71_16065, QEN71_21150, QEN71_24035, QEN71_38525, QEN71_39305; acyl-CoA dehydrogenase: QEN71_22950.
26) Crotonoyl-CoA <=> (S)-3-Hydroxybutanoyl-CoA. (S)-3-Hydroxybutanoyl-CoA <=> Crotonoyl-CoA + H2O (R03026, EC 4.2.1.17). Catalysed by enoyl-CoA hydratase: QEN71_27490.
27) (S)-3-Hydroxybutanoyl-CoA <=> Acetoacetyl-CoA. (S)-3-Hydroxybutanoyl-CoA + NAD+ <=> Acetoacetyl-CoA + NADH + H+ (R01975, EC 1.1.1.35). Catalysed by 3-hydroxyacyl-CoA dehydrogenase: QEN71_02065, QEN71_21885, QEN71_29940.
28) Acetoacetyl-CoA <=> Acetyl-CoA. 2 Acetyl-CoA <=> CoA + Acetoacetyl-CoA (R00238, EC 2.3.1.16, 2.3.1.9). Catalysed by acetyl-CoA C-acetyltransferase: QEN71_01125, QEN71_18320, QEN71_18725, QEN71_21875, QEN71_22170, QEN71_22195, QEN71_22965; acetyl-CoA acyltransferase: QEN71_21875, QEN71_02070.

Fatty acid biosynthesis, initiation (module M00082, complete in this genome):
1) Acetyl-CoA => Malonyl-CoA. ATP + Acetyl-CoA + HCO3- <=> ADP + Orthophosphate + Malonyl-CoA (R00742, EC 6.4.1.2). Catalysed by acetyl-CoA carboxylase, biotin carboxylase subunit: accC (QEN71_27165), accC (QEN71_41205); acetyl-CoA carboxylase carboxyl transferase subunit alpha: QEN71_06140; acetyl-CoA carboxylase carboxyl transferase subunit beta: accD (QEN71_17660); acetyl-CoA carboxylase biotin carboxyl carrier protein: accB (QEN71_27160), accB (QEN71_41200).
2) Malonyl-CoA => Malonyl-[acyl-carrier protein]. Malonyl-CoA + Acyl-carrier protein <=> CoA + Malonyl-[acyl-carrier protein] (R01626, EC 2.3.1.39). Catalysed by [acyl-carrier-protein] S-malonyltransferase: fabD (QEN71_04550).
3) From the substrate of step 1: Acetyl-CoA => Acetyl-[acyl-carrier protein]. Reaction R01624. No gene is listed for this step.
4) Acetyl-[acyl-carrier protein] + Malonyl-[acyl-carrier protein] => Acetoacetyl-[acp]. Reaction R04355 (QEN71_03855, QEN71_03875, QEN71_03870, fabF), as in step 1 of module M00083.
  Alternative to steps 3-4: Acetyl-CoA + Malonyl-[acyl-carrier protein] => Acetoacetyl-[acp]. Acetyl-CoA + Malonyl-[acyl-carrier protein] <=> Acetoacetyl-[acp] + CoA + CO2 (R10707, EC 2.3.1.180). Catalysed by 3-oxoacyl-[acyl-carrier-protein] synthase III: QEN71_04545.

Further reactions:
  Hexadecanoic acid => Palmitoyl-CoA. ATP + Hexadecanoic acid + CoA <=> AMP + Palmitoyl-CoA + Diphosphate (R01280, EC 6.2.1.3). Catalysed by long-chain-fatty-acid---CoA ligase: QEN71_02760, QEN71_08195, QEN71_19590, QEN71_22970, QEN71_27450, QEN71_37000.
  Hexadecanoyl-[acp] => 3-Oxostearoyl-[acp]. Hexadecanoyl-[acp] + Malonyl-[acyl-carrier protein] <=> 3-Oxostearoyl-[acp] + Acyl-carrier protein + CO2 (R07762, EC 2.3.1.179, 2.3.1.41). Catalysed by 3-oxoacyl-[acyl-carrier-protein] synthase I: QEN71_03855, QEN71_03875; 3-oxoacyl-[acyl-carrier-protein] synthase II: QEN71_03870, fabF.
  3-Oxostearoyl-[acp] => (3R)-3-Hydroxyoctadecanoyl-[acyl-carrier protein]. 3-Oxostearoyl-[acp] + NADPH + H+ <=> (3R)-3-Hydroxyoctadecanoyl-[acyl-carrier protein] + NADP+ (R07763, EC 1.1.1.100). Catalysed by 3-oxoacyl-[acyl-carrier protein] reductase: QEN71_01840, QEN71_03865, fabG, QEN71_07495, QEN71_10120, QEN71_19315, QEN71_22955, QEN71_24380, QEN71_24925, QEN71_33385, QEN71_34440, QEN71_36900, QEN71_38550.
  (3R)-3-Hydroxyoctadecanoyl-[acyl-carrier protein] => (2E)-Octadecenoyl-[acp]. (3R)-3-Hydroxyoctadecanoyl-[acyl-carrier protein] <=> (2E)-Octadecenoyl-[acp] + H2O (R07764, EC 2.3.1.-, 4.2.1.-). Catalysed by 3-hydroxyacyl-[acyl-carrier-protein] dehydratase: fabZ.
  (2E)-Octadecenoyl-[acp] => Octadecanoyl-[acyl-carrier protein]. (2E)-Octadecenoyl-[acp] + NADH + H+ <=> Octadecanoyl-[acyl-carrier protein] + NAD+ (R07765, EC 1.3.1.9). Catalysed by enoyl-[acyl-carrier protein] reductase I: fabI; enoyl-[acyl-carrier protein] reductase II: QEN71_30520.
  Links Stearoyl-CoA and Oleoyl-CoA. Stearoyl-CoA + 2 Ferrocytochrome b5 + Oxygen + 2 H+ <=> Oleoyl-CoA + 2 Ferricytochrome b5 + 2 H2O (R02222, EC 1.14.19.1). Catalysed by stearoyl-CoA desaturase (Delta-9 desaturase): QEN71_03055.

Modules complete in this genome:
  beta-Oxidation, acyl-CoA synthesis (M00086)
  Fatty acid biosynthesis, initiation (M00082)
  Fatty acid biosynthesis, elongation (M00083)
  beta-Oxidation (M00087)
